Arginine and proline metabolism in Escherichia coli O157 H7 str EC4084
Subsystem of AGORA2 Escherichia coli O157 H7 str EC4084, a genome-scale metabolic model of Escherichia coli O157 H7 str EC4084, version 2.01. It holds 36 reactions and 35 genes.

1. 5-deoxyadenosine nuclosidase
   5-Deoxyadenosine + H2O => 5-deoxyribose + Adenine  (cytosol)

2. Trans-aconitate methyltransferase, EC 2.1.1.144
   trans-Aconitate + S-Adenosyl-L-methionine => E-3-carboxy-2-pentenedioate 6-methyl ester + S-Adenosyl-L-homocysteine  (cytosol)
   Genes: EC4084_RS15745

3. acetylornithine transaminase, EC 2.6.1.11
   N(2)-acetyl-L-ornithine + 2-Oxoglutarate <=> 2-acetamido-5-oxopentanoate + L-glutamate  (cytosol)
   Genes: 702432.3.4006_7.peg

4. glutamate 5-kinase, EC 2.7.2.11
   ATP + L-glutamate => ADP + L-Glutamate 5-phosphate  (cytosol)
   Genes: 702432.3.1581.peg

5. Glutamate-5-semialdehyde dehydrogenase, reversible, EC 1.2.1.41
   L-Glutamate 5-phosphate + H+ + NADPH <=> L-Glutamate 5-semialdehyde + NADP+ + phosphate  (cytosol)
   Genes: EC4084_RS08240

6. ornithine transacetylase, EC 2.3.1.35
   N(2)-acetyl-L-ornithine + L-glutamate <=> N-acetyl-L-glutamate(2-) + Ornithine  (cytosol)
   Genes: 702432.3.4005.peg

7. acetylglutamate kinase, EC 2.7.2.8
   N-acetyl-L-glutamate(2-) + ATP => N-acetyl-L-gamma-glutamyl phosphate(3-) + ADP  (cytosol)
   Genes: EC4084_RS21130

8. Adenosylmethionine Decarboxylase, EC 4.1.1.50
   S-Adenosyl-L-methionine + H+ => S-Adenosylmethioninamine + CO2  (cytosol)
   Genes: EC4084_RS24010

9. allophanate hydrolase, EC 3.5.1.54
   Allophanate + H2O + 3 H+ => 2 CO2 + 2 Ammonium  (cytosol)
   Genes: EC4084_RS24670 and EC4084_RS24675

10. amidase, EC 3.5.1.4
   4-Guanidinobutanamide + H2O => 4-Guanidinobutanoate + Ammonium  (cytosol)
   Genes: EC4084_RS14495

11. amidase, EC 3.5.1.4
   H2O + 2-Phenylacetamide => Ammonium + phenylacetate  (cytosol)
   Genes: EC4084_RS14495

12. amidase, EC 3.5.1.4
   Acetamide + H2O => Acetate + Ammonium  (cytosol)
   Genes: EC4084_RS14495

13. amidase, EC 3.5.1.4
   Acrylamide + H2O => acrylate + Ammonium  (cytosol)
   Genes: EC4084_RS14495

14. arginine decarboxylase, EC 4.1.1.19
   L-arginine + H+ => agmatinium(2+) + CO2  (cytosol)
   Genes: EC4084_RS19470 or EC4084_RS01140

15. agmatinase, EC 3.5.3.11
   agmatinium(2+) + H2O => Putrescine + Urea  (cytosol)
   Genes: EC4084_RS01150

16. Putrescine Transaminase, EC 2.6.1.29
   2-Oxoglutarate + Putrescine => 4-Aminobutanal + L-glutamate  (cytosol)
   Genes: EC4084_RS17780

17. urease, EC 3.5.1.5
   H2O + 2 H+ + Urea => CO2 + 2 Ammonium  (cytosol)
   Genes: (EC4084_RS02205 and EC4084_RS02210 and EC4084_RS02200) or (EC4084_RS18125 and EC4084_RS02215 and EC4084_RS18120 and unknown gene)

18. Arginine succinyltransferase, EC 2.3.1.109
   L-arginine + Succinyl-CoA => CoA + H+ + N2-Succinyl-L-arginine  (cytosol)
   Genes: EC4084_RS05930

19. Succinylarginine dihydrolase, EC 2.6.1.69
   2 H2O + 2 H+ + N2-Succinyl-L-arginine => CO2 + 2 Ammonium + N2-Succinyl-L-ornithine  (cytosol)
   Genes: EC4084_RS05940

20. Succinylornithine transaminase, EC 2.6.1.81
   2-Oxoglutarate + N2-Succinyl-L-ornithine => L-glutamate + N2-Succinyl-L-glutamate 5-semialdehyde  (cytosol)
   Genes: EC4084_RS15590

21. Succinylglutamic semialdehyde dehydrogenase, EC 1.2.1.71
   H2O + NAD+ + N2-Succinyl-L-glutamate 5-semialdehyde => 2 H+ + NADH + N2-Succinyl-L-glutamate  (cytosol)
   Genes: EC4084_RS05935

22. Succinylglutamate desuccinylase, EC 3.5.1.96
   H2O + N2-Succinyl-L-glutamate => L-glutamate + Succinate  (cytosol)
   Genes: EC4084_RS05945

23. Carbamate kinase
   ATP + CO2 + Ammonium => ADP + Carbamoyl phosphate + 2 H+  (cytosol)
   Genes: EC4084_RS03165 or EC4084_RS07520

24. L-Erythro-4-Hydroxyglutamate:2-Oxoglutarate Aminotransferase, EC 2.6.1.1
   2-Oxoglutarate + erythro-4-hydroxy-L-glutamate(1-) => 4-hydroxy-2-oxoglutarate(2-) + L-glutamate  (cytosol)
   Genes: EC4084_RS22525

25. 2-dehydro-3-deoxy-phosphogluconate aldolase, EC 4.1.2.14
   4-hydroxy-2-oxoglutarate(2-) <=> glyoxylate + Pyruvate  (cytosol)
   Genes: EC4084_RS09305 and EC4084_RS09305

26. gamma-glutamyl-gamma aminobutyric acid dehydrogenase, EC 1.2.1.-
   gamma-glutamyl-gamma-butyraldehyde + H2O + NADP+ <=> gamma-glutamyl-gamma aminobutyric acid + 2 H+ + NADPH  (cytosol)
   Genes: EC4084_RS16175

27. Gamma-glutamyl-gamma aminobutyric acid dehydrogenase, NAD, EC 1.2.1.-
   gamma-glutamyl-gamma-butyraldehyde + H2O + NAD+ <=> gamma-glutamyl-gamma aminobutyric acid + 2 H+ + NADH  (cytosol)
   Genes: EC4084_RS16175

28. methylthioadenosine nucleosidase, EC 3.2.2.16
   5-Methylthioadenosine + H2O => 5-Methylthio-D-ribose + Adenine  (cytosol)
   Genes: EC4084_RS23810 and EC4084_RS23810

29. L-ProlineNADP+ 5-oxidoreductase, EC 1.5.1.2
   NADP+ + L-proline <=> 1-Pyrroline-5-carboxylate + 2 H+ + NADPH  (cytosol)
   Genes: EC4084_RS16745

30. L-ProlineNAD+ 5-Oxidoreductase, EC 1.5.1.2, 1.5.99.8
   NAD+ + L-proline => 1-Pyrroline-5-carboxylate + 2 H+ + NADH  (cytosol)
   Genes: EC4084_RS16745

31. Proline Dehydrogenase, EC 1.5.-.-, 1.5.99.8
   FAD + L-proline => 1-Pyrroline-5-carboxylate + FADH2 + H+  (cytosol)
   Genes: EC4084_RS04535

32. Proline dehydrogenase (trans-4-Hydroxy-L-proline), EC 1.5.99.8
   trans-4-hydroxy-L-proline + FAD <=> L-1-Pyrroline-3-hydroxy-5-carboxylate + FADH2 + H+  (cytosol)
   Genes: EC4084_RS04535

33. Glutathionylspermidine amidase, EC 3.5.1.78
   Glutathionylspermidine + H2O => Reduced glutathione + Spermidine  (cytosol)
   Genes: EC4084_RS14385

34. Glutathionylspermidine synthetase, EC 6.3.1.8
   ATP + Reduced glutathione + Spermidine => ADP + Glutathionylspermidine + H+ + phosphate  (cytosol)
   Genes: EC4084_RS14385

35. Spermidine acetyltransferase, EC 2.3.1.57
   Acetyl-CoA + Spermidine => N(1)-acetylspermidinium(2+) + CoA + H+  (cytosol)
   Genes: EC4084_RS14675

36. Spermidine acetyltransferase (N8), EC 2.3.1.57, 2.6.1.29
   Acetyl-CoA + Spermidine => CoA + H+ + N(8)-acetylspermidinium(2+)  (cytosol)
   Genes: EC4084_RS14675